A KEGG organism pathway
Organism: Coxiella burnetii RSA 493 (Prokaryotes > Bacteria > other Gammaproteobacteria > Coxiella)
The steps and any description are KEGG's general ones. This genome's genes are matched to them by orthology.

## Reactions
5-Dehydroavenasterol <=> Isofucosterol (R07487, EC 1.3.1.21). Catalysed by 7-dehydrocholesterol reductase: CBU_1158.
5-Dehydroepisterol <=> 24-Methylenecholesterol (R07492, EC 1.3.1.21). Catalysed by 7-dehydrocholesterol reductase: CBU_1158.
Ergosta-5,7,22,24(28)-tetraen-3beta-ol => Ergosterol. Ergosterol + NADP+ <=> Ergosta-5,7,22,24(28)-tetraen-3beta-ol + NADPH + H+ (R05641, EC 1.3.1.71). Catalysed by Delta24(24(1))-sterol reductase: CBU_1206.
7-Dehydrocholesterol => Cholesterol. Cholesterol + NAD+ <=> 7-Dehydrocholesterol + NADH + H+ (R01451, EC 1.3.1.21). Catalysed by 7-dehydrocholesterol reductase: CBU_1158.
7-Dehydrocholesterol => Cholesterol. Cholesterol + NADP+ <=> 7-Dehydrocholesterol + NADPH + H+ (R01456, EC 1.3.1.21). Catalysed by 7-dehydrocholesterol reductase: CBU_1158.

The pathway described above: Steroid biosynthesis - Coxiella burnetii RSA 493
KEGG pathway cbu00100
Class: Metabolism > Lipid metabolism
